One subsystem of GCF_001423465 (apachecolab/GEM-Generation-Pipeline), a genome-scale metabolic model of an organism or community that the file does not name: 6 reactions and 3 genes.
The model file names no subsystems; reactions are grouped by the subsystem or pathway that their identifiers have in BiGG, VMH, KEGG or MetaCyc, so a group may be only a fragment of its pathway.

1. Arsenite transporter via proton antiport  periplasm
   Arsenite [cytosol] + H+ [periplasm] → Arsenite [periplasm] + H+ [cytosol]
   Genes: WP_056843941.1

2. Cadmium  Cd2  transport out via proton antiport  cytosolexternal
   Cadmium [cytosol] + H+ [periplasm] → Cadmium [extracellular space] + H+ [cytosol]
   Genes: WP_056842955.1

3. Cadmium  Cd2  transport out via proton antiport  periplasmexternal
   Cadmium [periplasm] + H+ [periplasm] → Cadmium [extracellular space] + H+ [cytosol]
   Genes: WP_056842955.1

4. Copper  Cu2  transport out via proton antiport  periplasm
   Copper [cytosol] + H+ [periplasm] + Potassium [periplasm] → Copper [periplasm] + H+ [cytosol] + Potassium [cytosol]
   Genes: WP_056842640.1

5. Zinc  Zn2  transport out via proton antiport  cytosolexternal
   H+ [periplasm] + Zinc [cytosol] → H+ [cytosol] + Zinc [extracellular space]
   Genes: WP_056842955.1

6. Zinc  Zn2  transport out via proton antiport  periplasmexternal
   H+ [periplasm] + Zinc [periplasm] → H+ [cytosol] + Zinc [extracellular space]
   Genes: WP_056842955.1

Genes: WP_056843941.1, WP_056842955.1, WP_056842640.1

Subsystem: Heavy Metal Tolerance